Glycine, serine and threonine metabolism - Streptococcus mutans GS-5 (serotype c)
KEGG pathway smut00260
Organism: Streptococcus mutans GS-5 (serotype c) (Prokaryotes > Bacteria > Bacilli > Streptococcus)
The steps and any description are KEGG's general ones. This genome's genes are matched to them by orthology.
Class: Metabolism > Amino acid metabolism

Threonine biosynthesis, aspartate => homoserine => threonine (module M00018, complete in this genome):
1) L-Aspartate => 4-Phospho-L-aspartate. ATP + L-Aspartate <=> ADP + 4-Phospho-L-aspartate (R00480, EC 2.7.2.4). Catalysed by aspartate kinase: SMUGS5_07920.
2) 4-Phospho-L-aspartate => L-Aspartate 4-semialdehyde. L-Aspartate 4-semialdehyde + Orthophosphate + NADP+ <=> 4-Phospho-L-aspartate + NADPH + H+ (R02291, EC 1.2.1.11). Catalysed by aspartate-semialdehyde dehydrogenase: SMUGS5_04375.
3) L-Aspartate 4-semialdehyde <=> L-Homoserine. L-Homoserine + NAD+ <=> L-Aspartate 4-semialdehyde + NADH + H+ (R01773, EC 1.1.1.3). Catalysed by homoserine dehydrogenase: SMUGS5_04260. Alternatively: L-Homoserine + NADP+ <=> L-Aspartate 4-semialdehyde + NADPH + H+ (R01775, EC 1.1.1.3). Catalysed by homoserine dehydrogenase: SMUGS5_04260.
4) L-Homoserine => O-Phospho-L-homoserine. ATP + L-Homoserine <=> ADP + O-Phospho-L-homoserine (R01771, EC 2.7.1.39). Catalysed by homoserine kinase: SMUGS5_04265.
5) O-Phospho-L-homoserine => L-Threonine. O-Phospho-L-homoserine + H2O <=> L-Threonine + Orthophosphate (R01466, EC 4.2.3.1). Catalysed by threonine synthase: SMUGS5_00295.

Serine biosynthesis, glycerate-3P => serine (module M00020, complete in this genome):
1) 3-Phospho-D-glycerate <=> 3-Phosphonooxypyruvate. 3-Phospho-D-glycerate + NAD+ <=> 3-Phosphonooxypyruvate + NADH + H+ (R01513, EC 1.1.1.95). Catalysed by D-3-phosphoglycerate dehydrogenase / 2-oxoglutarate reductase: SMUGS5_07445.
2) 3-Phosphonooxypyruvate <=> O-Phospho-L-serine. O-Phospho-L-serine + 2-Oxoglutarate <=> 3-Phosphonooxypyruvate + L-Glutamate (R04173, EC 2.6.1.52). Catalysed by phosphoserine aminotransferase: SMUGS5_07465.
3) O-Phospho-L-serine => L-Serine. O-Phospho-L-serine + H2O <=> L-Serine + Orthophosphate (R00582, EC 3.1.3.3). Catalysed by phosphoserine phosphatase: SMUGS5_05680.

Further reactions:
Glycine <=> L-Serine. 5,10-Methylenetetrahydrofolate + Glycine + H2O <=> Tetrahydrofolate + L-Serine (R00945, EC 2.1.2.1). Catalysed by glycine hydroxymethyltransferase: glyA (SMUGS5_04780).
L-Serine => Pyruvate. L-Serine <=> Pyruvate + Ammonia (R00220, EC 4.3.1.19). Catalysed by threonine dehydratase: SMUGS5_00900.
Dihydrolipoylprotein => Lipoylprotein. Dihydrolipoylprotein + NAD+ <=> Lipoylprotein + NADH + H+ (R03815, EC 1.8.1.4). Catalysed by dihydrolipoyl dehydrogenase: SMUGS5_00555, SMUGS5_06355.
L-Allothreonine => L-2-Amino-3-oxobutanoic acid. L-Allothreonine + NADP+ <=> L-2-Amino-3-oxobutanoic acid + NADPH + H+ (R10851, EC 1.1.1.381). Catalysed by 3-hydroxy acid dehydrogenase / malonic semialdehyde reductase: SMUGS5_04580.
L-Threonine => 2-Oxobutanoate. L-Threonine <=> 2-Oxobutanoate + Ammonia (R00996, EC 4.3.1.19). Catalysed by threonine dehydratase: SMUGS5_00900.
L-Serine <=> D-Serine (R00589, EC 5.1.1.10). Catalysed by amino-acid racemase: SMUGS5_00230.
L-Serine => L-Tryptophan. L-Serine + Indoleglycerol phosphate <=> L-Tryptophan + D-Glyceraldehyde 3-phosphate + H2O (R02722, EC 4.2.1.20). Catalysed by tryptophan synthase alpha chain: trpA (SMUGS5_02365); tryptophan synthase beta chain: SMUGS5_02360.
D-Glycerate => 2-Phospho-D-glycerate. D-Glycerate + ATP <=> 2-Phospho-D-glycerate + ADP (R08572, EC 2.7.1.165). Catalysed by glycerate 2-kinase: SMUGS5_05575.
2-Phospho-D-glycerate <=> 3-Phospho-D-glycerate (R01518, EC 5.4.2.11). Catalysed by 2,3-bisphosphoglycerate-dependent phosphoglycerate mutase: gpmA (SMUGS5_02620).

Modules complete in this genome:
Serine biosynthesis, glycerate-3P => serine (M00020)
Threonine biosynthesis, aspartate => homoserine => threonine (M00018)
